One subsystem of Model Exported from COBRA Toolbox (Rimmi-K/chkn26), a genome-scale metabolic model of an organism or community that the file does not name: 16 reactions and 10 genes.

1. Guanosine 5-triphosphate pyrophosphohydrolase Purine metabolism EC:3.6.1.19, EC 3.6.1.-
   H2O + GTP => H+ + Diphosphate + GMP  (cytosol)
   Genes: 424390

2. NADH:guanosine-5-phosphate oxidoreductase(deaminating) Purine metabolism EC:1.7.1.7
   NADP+ + Ammonium + IMP <=> 2 H+ + NADPH + GMP  (unknownCompartment5)
   Genes: 420842

3. purine-nucleoside phosphorylase (Deoxyinosine), EC 2.4.2.1
   phosphate + Deoxyinosine <=> 2-Deoxy-D-ribose 1-phosphate + Hypoxanthine  (cytosol)
   Genes: 769958

4. purine-nucleoside phosphorylase (Deoxyguanosine), EC 2.4.2.1
   phosphate + Deoxyguanosine <=> 2-Deoxy-D-ribose 1-phosphate + Guanine  (cytosol)
   Genes: 769958

5. purine-nucleoside phosphorylase (Deoxyadenosine), EC 2.4.2.1
   phosphate + Deoxyadenosine <=> 2-Deoxy-D-ribose 1-phosphate + Adenine  (cytosol)
   Genes: 769958

6. purine-nucleoside phosphorylase (Guanosine), EC 2.4.2.1
   phosphate + Guanosine <=> alpha-D-Ribose 1-phosphate + Guanine  (cytosol)
   Genes: 769958

7. guanine deaminase, EC 3.5.4.3
   H+ + H2O + Guanine => Ammonium + Xanthine  (cytosol)
   Genes: 427253

8. purine-nucleoside phosphorylase (Inosine), EC 2.4.2.1
   phosphate + Inosine <=> alpha-D-Ribose 1-phosphate + Hypoxanthine  (cytosol)
   Genes: 769958

9. Adenosine deaminase, EC 3.5.4.4
   H2O + H+ + Adenosine => Ammonium + Inosine  (unknownCompartment4)
   Genes: 419194

10. Adenosine deaminase, extracellular, EC 3.5.4.4
   H2O + H+ + Adenosine => Inosine + Ammonium  (unknownCompartment2)
   Genes: 418160

11. xanthine:NAD+ oxidoreductase Purine metabolism EC:1.17.1.4
   NAD+ + H2O + Xanthine => H+ + NADH + Urate  (unknownCompartment10)
   Genes: 396025

12. Xanthine:oxygen oxidoreductase Purine metabolism EC:1.17.3.2
   O2 + H2O + Xanthine => Hydrogen peroxide + Urate  (unknownCompartment10)
   Genes: 396025

13. Urate:Oxygen Oxidoreductase, EC 1.7.3.3
   H2O + O2 + Urate C5H4N4O3 <=> Hydrogen peroxide + 5-Hydroxyisourate  (cytosol)
   Genes: 101747367

14. Guanosine 5-triphosphate pyrophosphohydrolase Purine metabolism EC:3.6.1.19, EC 3.6.1.9
   H2O + GTP => H+ + Diphosphate + GMP  (unknownCompartment2)
   Genes: 426928 or 426929

15. guanine deaminase, EC 3.5.4.3
   H+ + H2O + Guanine => Ammonium + Xanthine  (unknownCompartment5)
   Genes: 427253

16. guanine deaminase, EC 3.5.4.3
   H2O + H+ + Guanine => Ammonium + Xanthine  (unknownCompartment6)
   Genes: 427253

Subsystem: Purine catabolism